KBase model GCF_000284035.1: Inorganic Ion Transport and Metabolism
Organism: Nocardia cyriacigeorgica GUH-2
13 reactions and 27 genes.
The model file names no subsystems; reactions are grouped by the subsystem or pathway that their identifiers have in BiGG, VMH, KEGG or MetaCyc, so a group may be only a fragment of its pathway.

reaction | equation | compartment | EC | gene rule | PMID
nitrite transport in via proton symport, reversible | H+ [extracellular space] + Nitrite [extracellular space] <-> H+ [cytosol] + Nitrite [cytosol] | several | - | NOCYR_RS21445 and NOCYR_RS21430 | -
Cadmium-translocating P-type ATPase | H2O [cytosol] + ATP [cytosol] + Cd2+ [cytosol] -> ADP [cytosol] + Phosphate [cytosol] + H+ [cytosol] + Cd2+ [extracellular space] | several | 3.6.3.3, 3.6.3.46, 3.A.3.-.- | NOCYR_RS13875 and NOCYR_RS20105 and NOCYR_RS15810 and NOCYR_RS00595 and NOCYR_RS11150 | -
FMNH2-dependent monooxygenase (sulfoacetate) | O2 + FMNH2 + Sulfoacetate -> H2O + Glyoxalate + FMN + H+ + Sulfite | cytosol | - | NOCYR_RS15935 | -
phosphate-transporting ATPase | H2O [cytosol] + ATP [cytosol] + Phosphate [extracellular space] <-> ADP [cytosol] + 2 Phosphate [cytosol] + H+ [cytosol] | several | 3.6.3.27, 3.A.1.7.-, 7.3.2.1 | NOCYR_RS03095 and NOCYR_RS19445 and NOCYR_RS03105 and NOCYR_RS03100 and NOCYR_RS03090 | -
zinc transport via ABC system | H2O [cytosol] + ATP [cytosol] + Zn2+ [extracellular space] -> ADP [cytosol] + Phosphate [cytosol] + Zn2+ [cytosol] + H+ [cytosol] | several | 3.A.1.15.-, 7.2.2.s | NOCYR_RS02310 and NOCYR_RS02305 and NOCYR_RS21205 and NOCYR_RS21215 and NOCYR_RS02315 and NOCYR_RS21210 | -
K(+)-importing ATPase | H2O [cytosol] + ATP [cytosol] + K+ [extracellular space] -> ADP [cytosol] + Phosphate [cytosol] + H+ [cytosol] + K+ [cytosol] | several | 3.6.3.10, 3.6.3.12, 7.2.2.d | NOCYR_RS19430 or NOCYR_RS19425 or NOCYR_RS19435 | -
FMN-dependent monooxygenase (taurine) | O2 + Taurine + FMNH2 -> H2O + FMN + H+ + Sulfite + Aminoacetaldehyde | cytosol | 1.14.14.5 | NOCYR_RS15935 | -
sulfate-transporting ATPase | H2O [cytosol] + ATP [cytosol] + Sulfate [extracellular space] -> ADP [cytosol] + Phosphate [cytosol] + Sulfate [cytosol] + H+ [cytosol] | several | 3.6.3.25 | NOCYR_RS06585 or (NOCYR_RS07400 and NOCYR_RS07385 and NOCYR_RS07390 and NOCYR_RS07395) | -
ATP phosphohydrolase (ferric-ion-transporting) | H2O [cytosol] + ATP [cytosol] + fe3 [extracellular space] -> ADP [cytosol] + Phosphate [cytosol] + H+ [cytosol] + fe3 [cytosol] | several | 3.6.3.30, 7.2.2.e | - | -
Mercury (Hg+2) ABC transporter | H2O [cytosol] + ATP [cytosol] + Hg2+ [cytosol] -> ADP [cytosol] + Phosphate [cytosol] + H+ [cytosol] + Hg2+ [extracellular space] | several | - | NOCYR_RS13875 and NOCYR_RS20105 and NOCYR_RS15810 and NOCYR_RS00595 and NOCYR_RS11150 | -
FMNH2-dependent monooxygenase (ethanesulfonate) | O2 + FMNH2 + ethanesulfonate -> H2O + FMN + H+ + Acetaldehyde + Sulfite | cytosol | - | NOCYR_RS15935 | -
thiosulfate transport via ABC system | H2O [cytosol] + ATP [cytosol] + H2S2O3 [extracellular space] -> ADP [cytosol] + Phosphate [cytosol] + H+ [cytosol] + H2S2O3 [cytosol] | several | 3.6.3.25, 7.3.2.d | NOCYR_RS07385 or NOCYR_RS07400 | -
FMNH2-dependent monooxygenase | O2 + FMNH2 + Isethionate -> H2O + FMN + H+ + Sulfite + Glycolaldehyde | cytosol | 1.14.14.5 | NOCYR_RS15935 | -